1_base (AuReMe/MeneVal): siroheme biosynthesis
Organism: an organism or community that the file does not name
4 reactions and 4 genes.

- S-adenosyl-L-methionine + uroporphyrinogen-III => H+ + S-adenosyl-L-homocysteine + precorrin-1 in the cytosol. Siroheme synthase, encoded by (c2197) or (c4722) or (c4144) or (c4263).
- S-adenosyl-L-methionine + precorrin-1 => S-adenosyl-L-homocysteine + precorrin-2 in the cytosol. Putative uroporphyrin-III C-methyltransferase, encoded by (c4722) or (c4144) or (c2197) or (c4263).
- NAD+ + precorrin-2 => 2 H+ + sirohydrochlorin + NADH in the cytosol. Siroheme synthase, encoded by c4144.
- Fe2+ + sirohydrochlorin => 2 H+ + siroheme in the cytosol. Siroheme synthase, encoded by c4144.